SRR9275175.asm1 (Gibbons-Lab/2021_microbiome_course_data): Exchange and demand reactions
Organism: an organism or community that the file does not name
275 reactions.

Boundary reactions, cytosol, leaves the system: P-Cresol; Aminoacetaldehyde; S-Adenosyl-4-methylthio-2-oxobutanoate; Siroheme.
Boundary reactions, extracellular space, both ways: (R)-Propane-1,2-diol; (S)-Propane-1,2-diol; 2',3'-Cyclic AMP; 2',3'-Cyclic CMP; 2',3'-Cyclic GMP; 2',3'-Cyclic UMP; 2,5-diketo-D-gluconate; 2-Aminoethylphosphonate; 2-Dehydro-D-gluconate; N 2 methyl 3 5 dinitrophenyl 4 methyl 3 5 dinitroaniline; 2 methylpropanoic acid; 2-Phosphoglycolate; N N bis 3 5 dinitrotolyl amine; 3 AMP; 3 CMP; 3-Methylbutanoic acid; 3 methylbutanoic acid; 3 UMP; 4-Aminobutanoate; 4-Amino-5-hydroxymethyl-2-methylpyrimidine; 4-Hydroxy-benzyl alcohol; 4-Hydroxybenzaldehyde; 4-Hydroxybenzoate; Trans 4 Hydroxy L proline; 4 Oxopentanoate; 5'-deoxyribose; L-alanine-D-glutamate-meso-2,6-diaminoheptanedioate-D-alanine; L-alanine-D-glutamate-meso-2,6-diaminoheptanedioate; L-alanine-D-glutamate; L-alanine-L-glutamate; Alpha L Arabinan; L-Cysteate; 3 hydroxyheptanoic acid; 3 Hydroxy 7 phenylheptanoic acid; 3 Hydroxy 6 phenylhexanoic acid; 3 Hydroxy 8 phenyloctanoic acid; 3 Hydroxy 5 phenylpentanoic acic; 3 Hydroxypentanoic acid; 4-aminobenzoate-glutamate; Acetate; Acetaldehyde; N-Acetyl-D-glucosamine; N-Acetyl-L-glutamate; R Acetoin; Acetamide; Ala L asp L; Ala L glu L; Ala-L-Thr-L; D-Alanine; L-Alanine; Ala-Gln; Ala-His; Ala-Leu; L-alanylglycine; Alginate 5 units of D mannuronate completelly acetylated; Allantoin; N-Acetyl-D-glucosamine(anhydrous)N-Acetylmuramic acid; L-Arabinose; Alpha-L-Arabinan (3 subunits); L-Arginine; L-Asparagine; Arsenate; L-Aspartate; Biotin; Butyrate (n-C4:0); Benzoate; Calcium; L-Carnosine; Cellobiose; Cys Gly; Choline; Choline sulfate; Citrate; Chloride; Carboxymycobactin T (R=8 carbon, final carbon is carboxyl group); CO2; Carbon monoxide; Co2+; L-Carnitine; Copper; L-Cysteine; 2,3-dihydroxybenzoate; DAMP; Decanoate (n-C10:0); DCMP; DGMP; 4,5-dihydroxy-2,3-pentanedione; DIMP C10H12N4O7P; Deoxyribose; DTMP; DUMP; 1-deoxy-D-xylulose; Enterochelin; Ethanolamine; Ethanol; Formaldehyde; Fe2+; Iron (Fe3+); Fe(III)dicitrate; 2-3-dihydroxybenzoylserine trimer-Fe-III; Ferrypyoverdine P putida KT2440 specific; Fe-enterobactin; Folate; Formate; D-Fructose; L-fuculose; Fumarate; Sn-Glycero-3-phosphocholine; Glycerophosphoglycerol; Glycerophosphoserine; Beta D-Galactose; D-Galactose; D-Galactarate; D Galactarate; Galactitol; D-Galacturonate; Glycolaldehyde; D-Glucose; Glucomannan (n=4 repeat units, glc beta-1,4 man); Glucomannan (n=6 repeat units, glc beta-1,4 man); D-Glucuronate; L-Glutamine; L-Glutamate; Beta-1,3/1,4-glucan (Barley, n=4, Glc beta1->3,4 Glc); Beta-1,3/1,4-glucan (Barley, n=6, Glc beta1->3,4 Glc); Gly asn L; Gly asp L; Gly-Cys; Glycine; Gly-Gln; Gly glu L; Gly-Leu; Gly-Met; Gly-Phe; Gly pro L C7H12N2O3; Gly-Tyr; Glycine betaine; Glycerol 2-phosphate; Glycerol 3-phosphate; Glycerol; Glycine-glycine-glutamine tripeptide; Reduced glutathione; Guanine; Hydrogen; H2O; Hydrogen sulfide; H+; Hydroxylamine; Bicarbonate; L-Histidine.
Boundary reactions, extracellular space, both ways: Heptanoate; Hexanoate (n-C6:0); Hypoxanthine; Isobutyrate; Isobutanol; L-Isoleucine; Indole; Myo-Inositol; Iron bound extracellular staphyloferrin A; Iron bound extracellular staphyloferrin B; Potassium; L-Lactate; Lactose; L-Leucine; Laminaribiose; L-Lysine; Lysine-glutamine-glycine tripeptide; L-Lyxose; M-Xylene; D-Malate; L-Malate; Maltose; Maltohexaose; D-Mannose; Mannotetraose; Methanol; Met L ala L C8H16N2O3S; D-Methionine; L-Methionine; 1-O-methyl-Beta-D-glucuronate; L methionine R oxide; L Methionine S oxide; L-methionine-R-sulfoxide; L-Methionine Sulfoxide; Magnesium; Manganese; Molybdate; Methanesulfonate; Nitrogen; Nicotinamide; Ammonium; Nitrite; Nitrate; Nitric oxide; O2; Octadecenoate (n-C18:1); Octanoate (n-C8:0); Ornithine; Oxalate; P-methyltoluene; Phenylacetaldehyde; Phenylethyl alcohol; Phenethylamine; L-Phenylalanine; 7 Phenylheptanoic acid; 6 Phenylhexanoic acid; Protoheme; 8 Phenyloctanoic acid; 5 phenylvaleric acid; Phosphate; Pimelate; Propionate (n-C3:0); Propanoyl phosphate; Diphosphate; 1-Propanol; L-Proline; L-Prolinylglycine; O-Phospho-L-serine; Pentanoate; Putrescine; Pyoverdine P putida specific; Pyruvate; Alpha-D-Ribose 5-phosphate; Raffinose; D-Ribose; Riboflavin C17H20N4O6; L-Rhamnose; Sulfur; Salicylate; Salmochelin-S2-Fe-III; Salmochelin-S4; Salmochelin-S4-Fe-III; Salmochelin-SX; D-Sorbitol; Selenate; D-Serine; L-Serine; Serine-glutamine-glycine tripeptide; Siroheme; Selenite; Sulfite; Sulfate; Spermidine; Staphyloferrin A; Staphyloferrin B; Succinate; Sucrose; D-tartrate; Taurine; Thiamin; L-Threonine; L-Threonine O-3-phosphate; Thymine; 2 4 6 Trinitrotoluene; Toluene; Trehalose; L-Tryptophan; Thiosulfate; L-Tyrosine; Undecaprenyl diphosphate; Undecaprenyl phosphate; UDPglucose; Uracil; Urea; L-Valine; Xanthosine 5'-phosphate; Xylotriose; D-Xylose; Xylan (4 backbone units, 1 glcur side chain); Xylobiose; Zinc.